Biosynthesis of amino acids - Acinetobacter baumannii AB031
KEGG pathway abaa01230
Organism: Acinetobacter baumannii AB031 (Prokaryotes > Bacteria > other Gammaproteobacteria > Acinetobacter)
Genes are placed on KEGG's reference pathway by orthology. The organism may not use every step.
Class: Pathway map

## Valine/isoleucine biosynthesis, pyruvate => valine / 2-oxobutanoate => isoleucine (module M00019, complete in this genome)
Step 1: Pyruvate => (S)-2-Acetolactate. (S)-2-Acetolactate + CO2 <=> 2 Pyruvate (R00226, EC 2.2.1.6). Catalysed by acetolactate synthase I/II/III large subunit: IX88_04910, IX88_06795; acetolactate synthase I/III small subunit: IX88_04915.
Step 2: (S)-2-Acetolactate <=> 3-Hydroxy-3-methyl-2-oxobutanoic acid (R05071, EC 1.1.1.86). Catalysed by ketol-acid reductoisomerase: IX88_04920.
Step 3: 3-Hydroxy-3-methyl-2-oxobutanoic acid => (R)-2,3-Dihydroxy-3-methylbutanoate. (R)-2,3-Dihydroxy-3-methylbutanoate + NADP+ <=> 3-Hydroxy-3-methyl-2-oxobutanoic acid + NADPH + H+ (R04440, EC 1.1.1.86). Catalysed by ketol-acid reductoisomerase: IX88_04920.
Alternative to steps 2-3: (S)-2-Acetolactate => (R)-2,3-Dihydroxy-3-methylbutanoate. (R)-2,3-Dihydroxy-3-methylbutanoate + NADP+ <=> (S)-2-Acetolactate + NADPH + H+ (R04439, EC 1.1.1.86). Catalysed by ketol-acid reductoisomerase: IX88_04920.
Step 4: (R)-2,3-Dihydroxy-3-methylbutanoate => 3-Methyl-2-oxobutanoic acid. (R)-2,3-Dihydroxy-3-methylbutanoate <=> 3-Methyl-2-oxobutanoic acid + H2O (R04441, EC 4.2.1.9). Catalysed by dihydroxy-acid dehydratase: IX88_02070.
Step 5: 3-Methyl-2-oxobutanoic acid <=> L-Valine. L-Valine + 2-Oxoglutarate <=> 3-Methyl-2-oxobutanoic acid + L-Glutamate (R01214, EC 2.6.1.42). Catalysed by branched-chain amino acid aminotransferase: IX88_17700.
Step 6: New starting compound: 2-Oxobutanoate => (S)-2-Aceto-2-hydroxybutanoate. Pyruvate + 2-Oxobutanoate <=> (S)-2-Aceto-2-hydroxybutanoate + CO2 (R08648, EC 2.2.1.6). Catalysed by acetolactate synthase I/II/III large subunit: IX88_04910, IX88_06795; acetolactate synthase I/III small subunit: IX88_04915.
Step 7: (S)-2-Aceto-2-hydroxybutanoate <=> (R)-3-Hydroxy-3-methyl-2-oxopentanoate (R05069, EC 1.1.1.86). Catalysed by ketol-acid reductoisomerase: IX88_04920.
Step 8: (R)-3-Hydroxy-3-methyl-2-oxopentanoate => (R)-2,3-Dihydroxy-3-methylpentanoate. (R)-2,3-Dihydroxy-3-methylpentanoate + NADP+ <=> (R)-3-Hydroxy-3-methyl-2-oxopentanoate + NADPH + H+ (R05068, EC 1.1.1.86). Catalysed by ketol-acid reductoisomerase: IX88_04920.
Step 9: (R)-2,3-Dihydroxy-3-methylpentanoate => (S)-3-Methyl-2-oxopentanoic acid. (R)-2,3-Dihydroxy-3-methylpentanoate <=> (S)-3-Methyl-2-oxopentanoic acid + H2O (R05070, EC 4.2.1.9). Catalysed by dihydroxy-acid dehydratase: IX88_02070.
Step 10: (S)-3-Methyl-2-oxopentanoic acid <=> L-Isoleucine. L-Isoleucine + 2-Oxoglutarate <=> (S)-3-Methyl-2-oxopentanoic acid + L-Glutamate (R02199, EC 2.6.1.42). Catalysed by branched-chain amino acid aminotransferase: IX88_17700.

## Lysine biosynthesis, succinyl-DAP pathway, aspartate => lysine (module M00016, complete in this genome)
Step 1: L-Aspartate => 4-Phospho-L-aspartate. ATP + L-Aspartate <=> ADP + 4-Phospho-L-aspartate (R00480, EC 2.7.2.4). Catalysed by aspartate kinase: IX88_07950.
Step 2: 4-Phospho-L-aspartate => L-Aspartate 4-semialdehyde. L-Aspartate 4-semialdehyde + Orthophosphate + NADP+ <=> 4-Phospho-L-aspartate + NADPH + H+ (R02291, EC 1.2.1.11). Catalysed by aspartate-semialdehyde dehydrogenase: IX88_04430.
Step 3: L-Aspartate 4-semialdehyde => (2S,4S)-4-Hydroxy-2,3,4,5-tetrahydrodipicolinate. L-Aspartate 4-semialdehyde + Pyruvate <=> (2S,4S)-4-Hydroxy-2,3,4,5-tetrahydrodipicolinate + H2O (R10147, EC 4.3.3.7). Catalysed by 4-hydroxy-tetrahydrodipicolinate synthase: IX88_01900, IX88_03305, IX88_06590.
Step 4: (2S,4S)-4-Hydroxy-2,3,4,5-tetrahydrodipicolinate => 2,3,4,5-Tetrahydrodipicolinate. 2,3,4,5-Tetrahydrodipicolinate + NAD+ + H2O <=> (2S,4S)-4-Hydroxy-2,3,4,5-tetrahydrodipicolinate + NADH + H+ (R04198, EC 1.17.1.8). Catalysed by 4-hydroxy-tetrahydrodipicolinate reductase: IX88_02010. Alternatively: 2,3,4,5-Tetrahydrodipicolinate + NADP+ + H2O <=> (2S,4S)-4-Hydroxy-2,3,4,5-tetrahydrodipicolinate + NADPH + H+ (R04199, EC 1.17.1.8). Catalysed by 4-hydroxy-tetrahydrodipicolinate reductase: IX88_02010.
Step 5: 2,3,4,5-Tetrahydrodipicolinate => N-Succinyl-2-L-amino-6-oxoheptanedioate. Succinyl-CoA + 2,3,4,5-Tetrahydrodipicolinate + H2O <=> CoA + N-Succinyl-2-L-amino-6-oxoheptanedioate (R04365, EC 2.3.1.117). Catalysed by 2,3,4,5-tetrahydropyridine-2,6-dicarboxylate N-succinyltransferase: dapD (IX88_15890).
Step 6: N-Succinyl-2-L-amino-6-oxoheptanedioate => N-Succinyl-LL-2,6-diaminoheptanedioate. N-Succinyl-LL-2,6-diaminoheptanedioate + 2-Oxoglutarate <=> N-Succinyl-2-L-amino-6-oxoheptanedioate + L-Glutamate (R04475, EC 2.6.1.17). Catalysed by acetylornithine/N-succinyldiaminopimelate aminotransferase: IX88_11870; N-succinyldiaminopimelate aminotransferase: IX88_09315.
Step 7: N-Succinyl-LL-2,6-diaminoheptanedioate => LL-2,6-Diaminoheptanedioate. N-Succinyl-LL-2,6-diaminoheptanedioate + H2O <=> Succinate + LL-2,6-Diaminoheptanedioate (R02734, EC 3.5.1.18). Catalysed by succinyl-diaminopimelate desuccinylase: IX88_17230.
Step 8: LL-2,6-Diaminoheptanedioate <=> meso-2,6-Diaminoheptanedioate (R02735, EC 5.1.1.7). Catalysed by diaminopimelate epimerase: dapF (IX88_16180).
Step 9: meso-2,6-Diaminoheptanedioate => L-Lysine. meso-2,6-Diaminoheptanedioate <=> L-Lysine + CO2 (R00451, EC 4.1.1.20). Catalysed by diaminopimelate decarboxylase: IX88_16185.

## Shikimate pathway, phosphoenolpyruvate + erythrose-4P => chorismate (module M00022, complete in this genome)
Step 1: Phosphoenolpyruvate + D-Erythrose 4-phosphate => 2-Dehydro-3-deoxy-D-arabino-heptonate 7-phosphate. Phosphoenolpyruvate + D-Erythrose 4-phosphate + H2O <=> 2-Dehydro-3-deoxy-D-arabino-heptonate 7-phosphate + Orthophosphate (R01826, EC 2.5.1.54). Catalysed by 3-deoxy-7-phosphoheptulonate synthase: IX88_10240, IX88_11710.
Step 2: 2-Dehydro-3-deoxy-D-arabino-heptonate 7-phosphate => 3-Dehydroquinate. 2-Dehydro-3-deoxy-D-arabino-heptonate 7-phosphate <=> 3-Dehydroquinate + Orthophosphate (R03083, EC 4.2.3.4). Catalysed by 3-dehydroquinate synthase: IX88_00705.
Step 3: 3-Dehydroquinate => 3-Dehydroshikimate. 3-Dehydroquinate <=> 3-Dehydroshikimate + H2O (R03084, EC 4.2.1.10). Catalysed by 3-dehydroquinate dehydratase I: IX88_11590; 3-dehydroquinate dehydratase II: IX88_12275.
Step 4: 3-Dehydroshikimate => Shikimate. Shikimate + NADP+ <=> 3-Dehydroshikimate + NADPH + H+ (R02413, EC 1.1.1.25). Catalysed by shikimate dehydrogenase: IX88_00315.
Step 5: Shikimate => Shikimate 3-phosphate. ATP + Shikimate <=> ADP + Shikimate 3-phosphate (R02412, EC 2.7.1.71). Catalysed by shikimate kinase: aroK (IX88_00710).
Step 6: Shikimate 3-phosphate => 5-O-(1-Carboxyvinyl)-3-phosphoshikimate. Phosphoenolpyruvate + Shikimate 3-phosphate <=> Orthophosphate + 5-O-(1-Carboxyvinyl)-3-phosphoshikimate (R03460, EC 2.5.1.19). Catalysed by cyclohexadieny/prephenate dehydrogenase / 3-phosphoshikimate 1-carboxyvinyltransferase: IX88_14375.
Step 7: 5-O-(1-Carboxyvinyl)-3-phosphoshikimate => Chorismate. 5-O-(1-Carboxyvinyl)-3-phosphoshikimate <=> Chorismate + Orthophosphate (R01714, EC 4.2.3.5). Catalysed by chorismate synthase: IX88_10430.

## Histidine biosynthesis, PRPP => histidine (module M00026, complete in this genome)
Step 1: 5-Phospho-alpha-D-ribose 1-diphosphate => 1-(5-Phospho-D-ribosyl)-ATP. 1-(5-Phospho-D-ribosyl)-ATP + Diphosphate <=> ATP + 5-Phospho-alpha-D-ribose 1-diphosphate (R01071, EC 2.4.2.17). Catalysed by ATP phosphoribosyltransferase: hisG (IX88_05370); ATP phosphoribosyltransferase regulatory subunit: IX88_07965.
Step 2: 1-(5-Phospho-D-ribosyl)-ATP => Phosphoribosyl-AMP. 1-(5-Phospho-D-ribosyl)-ATP + H2O <=> Phosphoribosyl-AMP + Diphosphate (R04035, EC 3.6.1.31). Catalysed by phosphoribosyl-AMP cyclohydrolase / phosphoribosyl-ATP pyrophosphohydrolase: IX88_04035.
Step 3: Phosphoribosyl-AMP => 5-(5-Phospho-D-ribosylaminoformimino)-1-(5-phosphoribosyl)-imidazole-4-carboxamide. Phosphoribosyl-AMP + H2O <=> 5-(5-Phospho-D-ribosylaminoformimino)-1-(5-phosphoribosyl)-imidazole-4-carboxamide (R04037, EC 3.5.4.19). Catalysed by phosphoribosyl-AMP cyclohydrolase / phosphoribosyl-ATP pyrophosphohydrolase: IX88_04035.
Step 4: 5-(5-Phospho-D-ribosylaminoformimino)-1-(5-phosphoribosyl)-imidazole-4-carboxamide <=> N-(5'-Phospho-D-1'-ribulosylformimino)-5-amino-1-(5''-phospho-D-ribosyl)-4-imidazolecarboxamide (R04640, EC 5.3.1.16). Catalysed by phosphoribosylformimino-5-aminoimidazole carboxamide ribotide isomerase: IX88_00965.
Step 5: N-(5'-Phospho-D-1'-ribulosylformimino)-5-amino-1-(5''-phospho-D-ribosyl)-4-imidazolecarboxamide => D-erythro-1-(Imidazol-4-yl)glycerol 3-phosphate. N-(5'-Phospho-D-1'-ribulosylformimino)-5-amino-1-(5''-phospho-D-ribosyl)-4-imidazolecarboxamide + L-Glutamine <=> D-erythro-1-(Imidazol-4-yl)glycerol 3-phosphate + 1-(5'-Phosphoribosyl)-5-amino-4-imidazolecarboxamide + L-Glutamate (R04558, EC 4.3.2.10). Catalysed by imidazole glycerol-phosphate synthase subunit HisF: IX88_01000; imidazole glycerol-phosphate synthase subunit HisH: IX88_00950.
Step 6: D-erythro-1-(Imidazol-4-yl)glycerol 3-phosphate => 3-(Imidazol-4-yl)-2-oxopropyl phosphate. D-erythro-1-(Imidazol-4-yl)glycerol 3-phosphate <=> 3-(Imidazol-4-yl)-2-oxopropyl phosphate + H2O (R03457, EC 4.2.1.19). Catalysed by imidazoleglycerol-phosphate dehydratase: IX88_00945.
Step 7: 3-(Imidazol-4-yl)-2-oxopropyl phosphate => L-Histidinol phosphate. L-Histidinol phosphate + 2-Oxoglutarate <=> 3-(Imidazol-4-yl)-2-oxopropyl phosphate + L-Glutamate (R03243, EC 2.6.1.9). Catalysed by histidinol-phosphate aminotransferase: IX88_05380.
Step 8: L-Histidinol phosphate => L-Histidinol. Reaction R03013. No gene is listed for this step.
Step 9: L-Histidinol => L-Histidinal. L-Histidinol + NAD+ <=> L-Histidinal + NADH + H+ (R03012, EC 1.1.1.23). Catalysed by histidinol dehydrogenase: IX88_05375.
Step 10: L-Histidinal => L-Histidine. L-Histidinal + H2O + NAD+ <=> L-Histidine + NADH + H+ (R01163, EC 1.1.1.23). Catalysed by histidinol dehydrogenase: IX88_05375.

## Tryptophan biosynthesis, chorismate => tryptophan (module M00023, complete in this genome)
Step 1: Chorismate => Anthranilate. Chorismate + Ammonia <=> Anthranilate + Pyruvate + H2O (R00985, EC 4.1.3.27). Catalysed by anthranilate synthase component I: IX88_03590; anthranilate synthase component II: IX88_15080. Alternatively: Chorismate + L-Glutamine <=> Anthranilate + Pyruvate + L-Glutamate (R00986, EC 4.1.3.27). Catalysed by anthranilate synthase component I: IX88_03590; anthranilate synthase component II: IX88_15080.
Step 2: Anthranilate => N-(5-Phospho-D-ribosyl)anthranilate. N-(5-Phospho-D-ribosyl)anthranilate + Diphosphate <=> Anthranilate + 5-Phospho-alpha-D-ribose 1-diphosphate (R01073, EC 2.4.2.18). Catalysed by anthranilate phosphoribosyltransferase: trpD (IX88_15095).
Step 3: N-(5-Phospho-D-ribosyl)anthranilate <=> 1-(2-Carboxyphenylamino)-1-deoxy-D-ribulose 5-phosphate (R03509, EC 5.3.1.24). Catalysed by phosphoribosylanthranilate isomerase: IX88_17555.
Step 4: 1-(2-Carboxyphenylamino)-1-deoxy-D-ribulose 5-phosphate => Indoleglycerol phosphate. 1-(2-Carboxyphenylamino)-1-deoxy-D-ribulose 5-phosphate <=> Indoleglycerol phosphate + CO2 + H2O (R03508, EC 4.1.1.48). Catalysed by indole-3-glycerol phosphate synthase: IX88_15100.
Step 5: Indoleglycerol phosphate => L-Tryptophan. L-Serine + Indoleglycerol phosphate <=> L-Tryptophan + D-Glyceraldehyde 3-phosphate + H2O (R02722, EC 4.2.1.20). Catalysed by tryptophan synthase alpha chain: IX88_17525; tryptophan synthase beta chain: IX88_10420, IX88_17550.

## Threonine biosynthesis, aspartate => homoserine => threonine (module M00018, complete in this genome)
Step 1: L-Aspartate => 4-Phospho-L-aspartate. Reaction R00480 (IX88_07950), as in step 1 of module M00016.
Step 2: 4-Phospho-L-aspartate => L-Aspartate 4-semialdehyde. Reaction R02291 (IX88_04430), as in step 2 of module M00016.
Step 3: L-Aspartate 4-semialdehyde => L-Homoserine. L-Homoserine + NAD+ <=> L-Aspartate 4-semialdehyde + NADH + H+ (R01773, EC 1.1.1.3). Catalysed by homoserine dehydrogenase: IX88_03425, IX88_10510. Alternatively: L-Homoserine + NADP+ <=> L-Aspartate 4-semialdehyde + NADPH + H+ (R01775, EC 1.1.1.3). Catalysed by homoserine dehydrogenase: IX88_03425, IX88_10510.
Step 4: L-Homoserine => O-Phospho-L-homoserine. ATP + L-Homoserine <=> ADP + O-Phospho-L-homoserine (R01771, EC 2.7.1.39). Catalysed by phosphoserine / homoserine phosphotransferase: IX88_17040; homoserine kinase type II: IX88_00995.
Step 5: O-Phospho-L-homoserine => L-Threonine. O-Phospho-L-homoserine + H2O <=> L-Threonine + Orthophosphate (R01466, EC 4.2.3.1). Catalysed by threonine synthase: IX88_03420.

## Ornithine biosynthesis, glutamate => ornithine (module M00028, complete in this genome)
Step 1: L-Glutamate => N-Acetyl-L-glutamate. Acetyl-CoA + L-Glutamate <=> CoA + N-Acetyl-L-glutamate (R00259, EC 2.3.1.1). Catalysed by glutamate N-acetyltransferase / amino-acid N-acetyltransferase: argJ (IX88_05515); amino-acid N-acetyltransferase: IX88_02470.
Step 2: N-Acetyl-L-glutamate => N-Acetyl-L-glutamate 5-phosphate. ATP + N-Acetyl-L-glutamate <=> ADP + N-Acetyl-L-glutamate 5-phosphate (R02649, EC 2.7.2.8). Catalysed by acetylglutamate kinase: IX88_06415.
Step 3: N-Acetyl-L-glutamate 5-phosphate => N-Acetyl-L-glutamate 5-semialdehyde. N-Acetyl-L-glutamate 5-semialdehyde + Orthophosphate + NADP+ <=> N-Acetyl-L-glutamate 5-phosphate + NADPH + H+ (R03443, EC 1.2.1.38). Catalysed by N-acetyl-gamma-glutamyl-phosphate reductase: IX88_11735.
Step 4: N-Acetyl-L-glutamate 5-semialdehyde => N-Acetylornithine. N-Acetylornithine + 2-Oxoglutarate <=> N-Acetyl-L-glutamate 5-semialdehyde + L-Glutamate (R02283, EC 2.6.1.11). Catalysed by acetylornithine/N-succinyldiaminopimelate aminotransferase: IX88_11870.
Step 5: N-Acetylornithine => L-Ornithine. N-Acetylornithine + L-Glutamate <=> L-Ornithine + N-Acetyl-L-glutamate (R02282, EC 2.3.1.35). Catalysed by glutamate N-acetyltransferase / amino-acid N-acetyltransferase: argJ.

## Pentose phosphate pathway, non-oxidative phase, fructose-6P => ribose-5P (module M00007, complete in this genome)
Step 1: D-Fructose 6-phosphate + D-Glyceraldehyde 3-phosphate <=> D-Erythrose 4-phosphate + D-Xylulose 5-phosphate (R01067, EC 2.2.1.1). Catalysed by transketolase: IX88_06855, IX88_06860, IX88_09610.
Step 2: D-Erythrose 4-phosphate + D-Fructose 6-phosphate <=> Sedoheptulose 7-phosphate + D-Glyceraldehyde 3-phosphate. Sedoheptulose 7-phosphate + D-Glyceraldehyde 3-phosphate <=> D-Erythrose 4-phosphate + D-Fructose 6-phosphate (R08575, EC 2.2.1.2). Catalysed by transaldolase: IX88_12825.
Step 3: Sedoheptulose 7-phosphate + D-Glyceraldehyde 3-phosphate <=> D-Ribose 5-phosphate + D-Xylulose 5-phosphate (R01641, EC 2.2.1.1). Catalysed by transketolase: IX88_06855, IX88_06860, IX88_09610.
Step 4: D-Xylulose 5-phosphate <=> D-Ribulose 5-phosphate. D-Ribulose 5-phosphate <=> D-Xylulose 5-phosphate (R01529, EC 5.1.3.1). Catalysed by ribulose-phosphate 3-epimerase: IX88_05475.
Step 5: D-Ribulose 5-phosphate <=> D-Ribose 5-phosphate. D-Ribose 5-phosphate <=> D-Ribulose 5-phosphate (R01056, EC 5.3.1.6). Catalysed by ribose 5-phosphate isomerase A: IX88_11750.

## Serine biosynthesis, glycerate-3P => serine (module M00020, complete in this genome)
Step 1: 3-Phospho-D-glycerate <=> 3-Phosphonooxypyruvate. 3-Phospho-D-glycerate + NAD+ <=> 3-Phosphonooxypyruvate + NADH + H+ (R01513, EC 1.1.1.95). Catalysed by D-3-phosphoglycerate dehydrogenase / 2-oxoglutarate reductase: IX88_00525.
Step 2: 3-Phosphonooxypyruvate <=> O-Phospho-L-serine. O-Phospho-L-serine + 2-Oxoglutarate <=> 3-Phosphonooxypyruvate + L-Glutamate (R04173, EC 2.6.1.52). Catalysed by phosphoserine aminotransferase: IX88_16110.
Step 3: O-Phospho-L-serine => L-Serine. O-Phospho-L-serine + H2O <=> L-Serine + Orthophosphate (R00582, EC 3.1.3.3). Catalysed by phosphoserine phosphatase: IX88_01740; phosphoserine / homoserine phosphotransferase: IX88_17040.

## Phenylalanine biosynthesis, chorismate => phenylpyruvate => phenylalanine (module M00024, complete in this genome)
Step 1: Chorismate <=> Prephenate (R01715, EC 5.4.99.5). Catalysed by chorismate mutase: IX88_12960; chorismate mutase / prephenate dehydratase: IX88_14380.
Step 2: Prephenate => Phenylpyruvate. Prephenate <=> Phenylpyruvate + H2O + CO2 (R01373, EC 4.2.1.51). Catalysed by chorismate mutase / prephenate dehydratase: IX88_14380.
Step 3: Phenylpyruvate => L-Phenylalanine. L-Phenylalanine + 2-Oxoglutarate <=> Phenylpyruvate + L-Glutamate (R00694, EC 2.6.1.1, 2.6.1.57, 2.6.1.9). Catalysed by aspartate aminotransferase: IX88_15745; histidinol-phosphate aminotransferase: IX88_05380; aromatic-amino-acid transaminase: IX88_02680.

## Tyrosine biosynthesis, chorismate => arogenate => tyrosine (module M00040, complete in this genome)
Step 1: Chorismate => Prephenate. Reaction R01715 (IX88_12960, IX88_14380), as in step 1 of module M00024.
Step 2: Prephenate => L-Arogenate. Oxaloacetate + L-Arogenate <=> L-Aspartate + Prephenate (R01731, EC 2.6.1.57). Catalysed by aromatic-amino-acid transaminase: IX88_02680.
Step 3: L-Arogenate => L-Tyrosine. L-Arogenate + NAD+ <=> L-Tyrosine + CO2 + NADH + H+ (R00732, EC 1.3.1.43). Catalysed by cyclohexadieny/prephenate dehydrogenase / 3-phosphoshikimate 1-carboxyvinyltransferase: IX88_14375.

## Citrate cycle, first carbon oxidation, oxaloacetate => 2-oxoglutarate (module M00010, complete in this genome)
Step 1: Oxaloacetate + Acetyl-CoA => Citrate. Citrate + CoA <=> Acetyl-CoA + H2O + Oxaloacetate (R00351, EC 2.3.3.1, 2.3.3.5). Catalysed by citrate synthase: gltA (IX88_16725); 2-methylcitrate synthase: IX88_02695.
Step 2: Citrate => Isocitrate. Citrate <=> cis-Aconitate + H2O (R01325, EC 4.2.1.3). Catalysed by aconitate hydratase 2 / 2-methylisocitrate dehydratase: IX88_13185; aconitate hydratase A / 2-methylisocitrate dehydratase: IX88_04975. Then: Isocitrate <=> cis-Aconitate + H2O (R01900, EC 4.2.1.3). Catalysed by aconitate hydratase 2 / 2-methylisocitrate dehydratase: IX88_13185; aconitate hydratase A / 2-methylisocitrate dehydratase: IX88_04975. Alternatively: Citrate <=> Isocitrate (R01324, EC 4.2.1.3). Catalysed by aconitate hydratase 2 / 2-methylisocitrate dehydratase: IX88_13185; aconitate hydratase A / 2-methylisocitrate dehydratase: IX88_04975.
Step 3: Isocitrate => 2-Oxoglutarate. Isocitrate + NADP+ <=> Oxalosuccinate + NADPH + H+ (R01899, EC 1.1.1.42). Catalysed by isocitrate dehydrogenase: IX88_15590, IX88_15600. Then: Oxalosuccinate <=> 2-Oxoglutarate + CO2 (R00268, EC 1.1.1.42). Catalysed by isocitrate dehydrogenase: IX88_15590, IX88_15600. Alternatively: Isocitrate + NADP+ <=> 2-Oxoglutarate + CO2 + NADPH + H+ (R00267, EC 1.1.1.42). Catalysed by isocitrate dehydrogenase: IX88_15590, IX88_15600.

## Proline biosynthesis, glutamate => proline (module M00015, complete in this genome)
Step 1: L-Glutamate => L-Glutamyl 5-phosphate. ATP + L-Glutamate <=> ADP + L-Glutamyl 5-phosphate (R00239, EC 2.7.2.11). Catalysed by glutamate 5-kinase: IX88_15690.
Step 2: L-Glutamyl 5-phosphate => L-Glutamate 5-semialdehyde. L-Glutamate 5-semialdehyde + Orthophosphate + NADP+ <=> L-Glutamyl 5-phosphate + NADPH + H+ (R03313, EC 1.2.1.41). Catalysed by glutamate-5-semialdehyde dehydrogenase: IX88_04750.
Step 3: L-Glutamate 5-semialdehyde => (S)-1-Pyrroline-5-carboxylate. L-Glutamate 5-semialdehyde <=> (S)-1-Pyrroline-5-carboxylate + H2O (R03314). Non-enzymatic.
Step 4: (S)-1-Pyrroline-5-carboxylate => L-Proline. L-Proline + NADP+ <=> (S)-1-Pyrroline-5-carboxylate + NADPH + H+ (R01251, EC 1.5.1.2). Catalysed by pyrroline-5-carboxylate reductase: IX88_05255, IX88_08250.

## Arginine biosynthesis, ornithine => arginine (module M00844, complete in this genome)
Step 1: Carbamoyl phosphate + L-Ornithine => L-Citrulline. Carbamoyl phosphate + L-Ornithine <=> Orthophosphate + L-Citrulline (R01398, EC 2.1.3.3). Catalysed by ornithine carbamoyltransferase: IX88_12120.
Step 2: L-Citrulline + L-Aspartate => N-(L-Arginino)succinate. ATP + L-Citrulline + L-Aspartate <=> AMP + Diphosphate + N-(L-Arginino)succinate (R01954, EC 6.3.4.5). Catalysed by argininosuccinate synthase: IX88_07380.
Step 3: N-(L-Arginino)succinate => L-Arginine + Fumarate. N-(L-Arginino)succinate <=> Fumarate + L-Arginine (R01086, EC 4.3.2.1). Catalysed by argininosuccinate lyase: IX88_03520.

## Cysteine biosynthesis, serine => cysteine (module M00021, complete in this genome)
Step 1: L-Serine => O-Acetyl-L-serine. L-Serine + Acetyl-CoA <=> O-Acetyl-L-serine + CoA (R00586, EC 2.3.1.30). Catalysed by serine O-acetyltransferase: IX88_08995, IX88_09265.
Step 2: O-Acetyl-L-serine + Hydrogen sulfide => L-Cysteine. O-Acetyl-L-serine + Hydrogen sulfide <=> L-Cysteine + Acetate (R00897, EC 2.5.1.47). Catalysed by cysteine synthase: IX88_03185.

## Methionine biosynthesis, aspartate => homoserine => methionine (module M00017, partly present)
Step 1: L-Aspartate => 4-Phospho-L-aspartate. Reaction R00480 (IX88_07950), as in step 1 of module M00016.
Step 2: 4-Phospho-L-aspartate => L-Aspartate 4-semialdehyde. Reaction R02291 (IX88_04430), as in step 2 of module M00016.
Step 3: L-Aspartate 4-semialdehyde => L-Homoserine. Reaction R01773 (IX88_03425, IX88_10510), as in step 3 of module M00018. Alternatively: Reaction R01775 (IX88_03425, IX88_10510), as in step 3 of module M00018.
Step 4: L-Homoserine => O-Succinyl-L-homoserine. Succinyl-CoA + L-Homoserine <=> CoA + O-Succinyl-L-homoserine (R01777, EC 2.3.1.46). Catalysed by homoserine O-acetyltransferase/O-succinyltransferase: IX88_04660.
Step 5: O-Succinyl-L-homoserine => L-Cystathionine. Reaction R03260. No gene is listed for this step.
Step 6: From the product of step 3: L-Homoserine => O-Phospho-L-homoserine. Reaction R01771 (IX88_17040, IX88_00995), as in step 4 of module M00018.
Step 7: O-Phospho-L-homoserine => L-Cystathionine. Reaction R13363. No gene is listed for this step.
Step 8: L-Cystathionine => L-Homocysteine. L-Cystathionine + H2O <=> L-Homocysteine + Ammonia + Pyruvate (R01286, EC 4.4.1.13). Catalysed by cysteine-S-conjugate beta-lyase: IX88_00180.
Step 9: L-Homocysteine => L-Methionine. 5-Methyltetrahydrofolate + L-Homocysteine <=> Tetrahydrofolate + L-Methionine (R00946, EC 2.1.1.13). Catalysed by 5-methyltetrahydrofolate--homocysteine methyltransferase: IX88_06870. Alternatively: 5-Methyltetrahydropteroyltri-L-glutamate + L-Homocysteine <=> Tetrahydropteroyltri-L-glutamate + L-Methionine (R04405, EC 2.1.1.14). Catalysed by 5-methyltetrahydropteroyltriglutamate--homocysteine methyltransferase: IX88_05635.

## Glycolysis, core module involving three-carbon compounds (module M00002, partly present)
Step 1: Glycerone phosphate <=> D-Glyceraldehyde 3-phosphate. D-Glyceraldehyde 3-phosphate <=> Glycerone phosphate (R01015, EC 5.3.1.1). Catalysed by triosephosphate isomerase (TIM): IX88_03945.
Step 2: D-Glyceraldehyde 3-phosphate <=> 3-Phospho-D-glyceroyl phosphate. D-Glyceraldehyde 3-phosphate + Orthophosphate + NAD+ <=> 3-Phospho-D-glyceroyl phosphate + NADH + H+ (R01061, EC 1.2.1.12). Catalysed by glyceraldehyde 3-phosphate dehydrogenase (phosphorylating): IX88_07960, IX88_15710.
Step 3: 3-Phospho-D-glyceroyl phosphate <=> 3-Phospho-D-glycerate. ATP + 3-Phospho-D-glycerate <=> ADP + 3-Phospho-D-glyceroyl phosphate (R01512, EC 2.7.2.3). Catalysed by phosphoglycerate kinase: IX88_09735.
Step 4: 3-Phospho-D-glycerate <=> 2-Phospho-D-glycerate. 2-Phospho-D-glycerate <=> 3-Phospho-D-glycerate (R01518, EC 5.4.2.12). Catalysed by 2,3-bisphosphoglycerate-independent phosphoglycerate mutase: IX88_03390.
Step 5: 2-Phospho-D-glycerate <=> Phosphoenolpyruvate. 2-Phospho-D-glycerate <=> Phosphoenolpyruvate + H2O (R00658, EC 4.2.1.11). Catalysed by enolase 1/2/3: eno (IX88_11655).
Step 6: Phosphoenolpyruvate => Pyruvate. Reaction R00200. No gene is listed for this step.

## Tyrosine biosynthesis, chorismate => HPP => tyrosine (module M00025, partly present)
Step 1: Chorismate => Prephenate. Reaction R01715 (IX88_12960, IX88_14380), as in step 1 of module M00024.
Step 2: Prephenate => 3-(4-Hydroxyphenyl)pyruvate. Prephenate + NAD+ <=> 3-(4-Hydroxyphenyl)pyruvate + CO2 + NADH + H+ (R01728, EC 1.3.1.12). Catalysed by cyclohexadieny/prephenate dehydrogenase / 3-phosphoshikimate 1-carboxyvinyltransferase: IX88_14375.
Step 3: 3-(4-Hydroxyphenyl)pyruvate => L-Tyrosine. L-Tyrosine + 2-Oxoglutarate <=> 3-(4-Hydroxyphenyl)pyruvate + L-Glutamate (R00734, EC 2.6.1.1, 2.6.1.57, 2.6.1.9). Catalysed by aspartate aminotransferase: IX88_15745; histidinol-phosphate aminotransferase: IX88_05380; aromatic-amino-acid transaminase: IX88_02680.

## Isoleucine biosynthesis, pyruvate => 2-oxobutanoate (module M00535, partly present)
Step 1: Pyruvate => (R)-2-Methylmalate. Reaction R07399. No gene is listed for this step.
Step 2: (R)-2-Methylmalate => 2-Methylmaleate. (R)-2-Methylmalate <=> 2-Methylmaleate + H2O (R03896, EC 4.2.1.35). Catalysed by 3-isopropylmalate/(R)-2-methylmalate dehydratase large subunit: IX88_04370; 3-isopropylmalate/(R)-2-methylmalate dehydratase small subunit: IX88_04375.
Step 3: 2-Methylmaleate => D-erythro-3-Methylmalate. 2-Methylmaleate + H2O <=> D-erythro-3-Methylmalate (R03898, EC 4.2.1.35). Catalysed by 3-isopropylmalate/(R)-2-methylmalate dehydratase large subunit: IX88_04370; 3-isopropylmalate/(R)-2-methylmalate dehydratase small subunit: IX88_04375.
Step 4: D-erythro-3-Methylmalate => 2-Oxobutanoate. 2-Oxobutanoate + CO2 + NADH + H+ <=> D-erythro-3-Methylmalate + NAD+ (R00994, EC 1.1.1.85). Catalysed by 3-isopropylmalate dehydrogenase: IX88_04385.

## Further reactions
L-Threonine => 2-Oxobutanoate. L-Threonine <=> 2-Oxobutanoate + Ammonia (R00996, EC 4.3.1.19). Catalysed by threonine dehydratase: IX88_11755, IX88_17125.
L-Methionine => S-Adenosyl-L-methionine. Orthophosphate + Diphosphate + S-Adenosyl-L-methionine <=> ATP + L-Methionine + H2O (R00177, EC 2.5.1.6). Catalysed by S-adenosylmethionine synthetase: IX88_09605.
S-Adenosyl-L-homocysteine => S-Ribosyl-L-homocysteine. S-Adenosyl-L-homocysteine + H2O <=> S-Ribosyl-L-homocysteine + Adenine (R00194, EC 3.2.2.9). Catalysed by adenosylhomocysteine nucleosidase: IX88_02435, IX88_05900.
D-Fructose 1,6-bisphosphate <=> D-Glyceraldehyde 3-phosphate. D-Fructose 1,6-bisphosphate <=> Glycerone phosphate + D-Glyceraldehyde 3-phosphate (R01068, EC 4.1.2.13). Catalysed by fructose-bisphosphate aldolase, class II: IX88_09745.
L-Arogenate => L-Phenylalanine. L-Arogenate <=> L-Phenylalanine + H2O + CO2 (R00691, EC 4.2.1.51). Catalysed by chorismate mutase / prephenate dehydratase: IX88_14380.
D-Ribose 5-phosphate => 5-Phospho-alpha-D-ribose 1-diphosphate. ATP + D-Ribose 5-phosphate <=> AMP + 5-Phospho-alpha-D-ribose 1-diphosphate (R01049, EC 2.7.6.1). Catalysed by ribose-phosphate pyrophosphokinase: IX88_06135, IX88_11085.
L-Aspartate 4-semialdehyde => L-2,4-Diaminobutanoate. L-Glutamate + L-Aspartate 4-semialdehyde <=> 2-Oxoglutarate + L-2,4-Diaminobutanoate (R06977, EC 2.6.1.76). Catalysed by diaminobutyrate-2-oxoglutarate transaminase: IX88_15465.
3-Methyl-2-oxobutanoic acid => alpha-Isopropylmalate. alpha-Isopropylmalate + CoA <=> Acetyl-CoA + 3-Methyl-2-oxobutanoic acid + H2O (R01213, EC 2.3.3.13). Catalysed by 2-isopropylmalate synthase: IX88_04665.
alpha-Isopropylmalate => (2R,3S)-3-Isopropylmalate. (2R,3S)-3-Isopropylmalate <=> alpha-Isopropylmalate (R10170, EC 4.2.1.33). Catalysed by 3-isopropylmalate/(R)-2-methylmalate dehydratase large subunit: IX88_04370; 3-isopropylmalate/(R)-2-methylmalate dehydratase small subunit: IX88_04375.
(2R,3S)-3-Isopropylmalate => 4-Methyl-2-oxopentanoate. (2R,3S)-3-Isopropylmalate + NAD+ <=> 4-Methyl-2-oxopentanoate + CO2 + NADH + H+ (R10052, EC 1.1.1.85). Catalysed by 3-isopropylmalate dehydrogenase: IX88_04385.
L-Aspartate <=> Oxaloacetate. L-Aspartate + 2-Oxoglutarate <=> Oxaloacetate + L-Glutamate (R00355, EC 2.6.1.1). Catalysed by aspartate aminotransferase: IX88_15745.
L-Glutamate => L-Glutamine. ATP + L-Glutamate + Ammonia <=> ADP + Orthophosphate + L-Glutamine (R00253, EC 6.3.1.2). Catalysed by glutamine synthetase: glnA (IX88_14750).
L-Glutamine => L-Glutamate. 2 L-Glutamate + NADP+ <=> L-Glutamine + 2-Oxoglutarate + NADPH + H+ (R00114, EC 1.4.1.13). Catalysed by glutamate synthase (NADPH) large chain: gltB (IX88_00695); glutamate synthase (NADPH) small chain: IX88_00690.
Glycine <=> L-Serine. 5,10-Methylenetetrahydrofolate + Glycine + H2O <=> Tetrahydrofolate + L-Serine (R00945, EC 2.1.2.1). Catalysed by glycine hydroxymethyltransferase: glyA (IX88_14520).
L-Serine => Pyruvate. L-Serine <=> Pyruvate + Ammonia (R00220, EC 4.3.1.19). Catalysed by threonine dehydratase: IX88_11755, IX88_17125.
2-Oxoglutarate <=> L-Glutamate. L-Alanine + 2-Oxoglutarate <=> Pyruvate + L-Glutamate (R00258, EC 2.6.1.2). Catalysed by alanine-synthesizing transaminase: IX88_09290.
(S)-1-Pyrroline-5-carboxylate => L-Proline. L-Proline + NAD+ <=> (S)-1-Pyrroline-5-carboxylate + NADH + H+ (R01248, EC 1.5.1.2). Catalysed by pyrroline-5-carboxylate reductase: IX88_05255, IX88_08250.
O-Phospho-L-serine => L-Cysteine. O-Phospho-L-serine + Hydrogen sulfide <=> L-Cysteine + Orthophosphate (R07274, EC 2.5.1.47). Catalysed by cysteine synthase: IX88_03185.
O-Acetyl-L-serine => S-Sulfo-L-cysteine. O-Acetyl-L-serine + Thiosulfate <=> S-Sulfo-L-cysteine + Acetate (R03132, EC 2.5.1.144). Catalysed by S-sulfo-L-cysteine synthase (O-acetyl-L-serine-dependent): IX88_05085.
L-Histidinol => L-Histidine. L-Histidinol + 2 NAD+ + H2O <=> L-Histidine + 2 NADH + 2 H+ (R01158, EC 1.1.1.23). Catalysed by histidinol dehydrogenase: IX88_05375.
L-Leucine <=> 4-Methyl-2-oxopentanoate. L-Leucine + 2-Oxoglutarate <=> 4-Methyl-2-oxopentanoate + L-Glutamate (R01090, EC 2.6.1.42). Catalysed by branched-chain amino acid aminotransferase: IX88_17700.

## Modules complete in this genome
Valine/isoleucine biosynthesis, pyruvate => valine / 2-oxobutanoate => isoleucine (M00019)
Serine biosynthesis, glycerate-3P => serine (M00020)
Cysteine biosynthesis, serine => cysteine (M00021)
Shikimate pathway, phosphoenolpyruvate + erythrose-4P => chorismate (M00022)
Tryptophan biosynthesis, chorismate => tryptophan (M00023)
Phenylalanine biosynthesis, chorismate => phenylpyruvate => phenylalanine (M00024)
Histidine biosynthesis, PRPP => histidine (M00026)
Ornithine biosynthesis, glutamate => ornithine (M00028)
Tyrosine biosynthesis, chorismate => arogenate => tyrosine (M00040)
Citrate cycle, first carbon oxidation, oxaloacetate => 2-oxoglutarate (M00010)
PRPP biosynthesis, ribose-5P => PRPP (M00005)
Pentose phosphate pathway, non-oxidative phase, fructose-6P => ribose-5P (M00007)
Proline biosynthesis, glutamate => proline (M00015)
Lysine biosynthesis, succinyl-DAP pathway, aspartate => lysine (M00016)
Threonine biosynthesis, aspartate => homoserine => threonine (M00018)
Isoleucine biosynthesis, threonine => 2-oxobutanoate => isoleucine (M00570)
Leucine biosynthesis, 2-oxoisovalerate => 2-oxoisocaproate (M00432)
Arginine biosynthesis, ornithine => arginine (M00844)
